One subsystem of tarmodel3 (hongzhonglu/AlphaGEM), a genome-scale metabolic model of an organism or community that the file does not name: 35 reactions and 15 genes.

reaction | equation | compartment | EC | gene rule | PMID
CAAX farnesyltransferase | 4-hydroxybenzoate + nonaprenyl diphosphate => diphosphate + nonaprenyl 4-hydroxybenzoate | cytosol | 2.5.1.58 | A0A1D8PLY3 and A0A1D8PEN1 | 1763050
cis-prenyltransferase step 01 | farnesyl diphosphate + isopentenyl diphosphate => diphosphate + geranylgeranyl diphosphate | lp | 2.5.1.87 | Q5AJZ3 or A0A1D8PFD1 | 12702274
cis-prenyltransferase step 02 | geranylgeranyl diphosphate + isopentenyl diphosphate => diphosphate + pentaprenyl diphosphate | lp | 2.5.1.87 | Q5AJZ3 or A0A1D8PFD1 | 12702274
cis-prenyltransferase step 03 | isopentenyl diphosphate + pentaprenyl diphosphate => diphosphate + hexaprenyl diphosphate | lp | 2.5.1.87 | Q5AJZ3 or A0A1D8PFD1 | 12702274
cis-prenyltransferase step 04 | hexaprenyl diphosphate + isopentenyl diphosphate => diphosphate + heptaprenyl diphosphate | lp | 2.5.1.87 | Q5AJZ3 or A0A1D8PFD1 | 12702274
cis-prenyltransferase step 05 | heptaprenyl diphosphate + isopentenyl diphosphate => diphosphate + octaprenyl diphosphate | lp | 2.5.1.87 | Q5AJZ3 or A0A1D8PFD1 | 12702274
cis-prenyltransferase step 06 | isopentenyl diphosphate + octaprenyl diphosphate => diphosphate + nonaprenyl diphosphate | lp | 2.5.1.87 | Q5AJZ3 or A0A1D8PFD1 | 12702274
cis-prenyltransferase step 07 | isopentenyl diphosphate + nonaprenyl diphosphate => decaprenyl diphosphate + diphosphate | lp | 2.5.1.87 | Q5AJZ3 or A0A1D8PFD1 | 12702274
cis-prenyltransferase step 08 | decaprenyl diphosphate + isopentenyl diphosphate => diphosphate + undecaprenyl diphosphate | lp | 2.5.1.87 | Q5AJZ3 or A0A1D8PFD1 | 12702274
cis-prenyltransferase step 09 | isopentenyl diphosphate + undecaprenyl diphosphate => diphosphate + dodecaprenyl diphosphate | lp | 2.5.1.87 | Q5AJZ3 or A0A1D8PFD1 | 12702274
cis-prenyltransferase step 10 | dodecaprenyl diphosphate + isopentenyl diphosphate => diphosphate + tridecaprenyl diphosphate | lp | 2.5.1.87 | Q5AJZ3 or A0A1D8PFD1 | 12702274
cis-prenyltransferase step 11 | isopentenyl diphosphate + tridecaprenyl diphosphate => diphosphate + tetradecaprenyl diphosphate | lp | 2.5.1.87 | Q5AJZ3 or A0A1D8PFD1 | 12702274
cis-prenyltransferase step 12 | isopentenyl diphosphate + tetradecaprenyl diphosphate => diphosphate + pentadecaprenyl diphosphate | lp | 2.5.1.87 | Q5AJZ3 or A0A1D8PFD1 | 12702274
cis-prenyltransferase step 13 | isopentenyl diphosphate + pentadecaprenyl diphosphate => diphosphate + hexadecaprenyl diphosphate | lp | 2.5.1.87 | Q5AJZ3 or A0A1D8PFD1 | 12702274
cis-prenyltransferase step 14 | hexadecaprenyl diphosphate + isopentenyl diphosphate <=> diphosphate + heptadecaprenyl diphosphate | lp | 2.5.1.87 | Q5AJZ3 or A0A1D8PFD1 | 12702274
cis-prenyltransferase step 15 | heptadecaprenyl diphosphate + isopentenyl diphosphate <=> diphosphate + octadecaprenyl diphosphate | lp | 2.5.1.87 | Q5AJZ3 or A0A1D8PFD1 | 12702274
cis-prenyltransferase step 16 | isopentenyl diphosphate + octadecaprenyl diphosphate => diphosphate + nonadecaprenyl diphosphate | lp | 2.5.1.87 | Q5AJZ3 or A0A1D8PFD1 | 12702274
cis-prenyltransferase step 17 | isopentenyl diphosphate + nonadecaprenyl diphosphate => diphosphate + icosaprenyl diphosphate | lp | 2.5.1.87 | Q5AJZ3 or A0A1D8PFD1 | 12702274
cis-prenyltransferase step 18 | icosaprenyl diphosphate + isopentenyl diphosphate => diphosphate + henicosaprenyl diphosphate | lp | 2.5.1.87 | Q5AJZ3 or A0A1D8PFD1 | 12702274
cis-prenyltransferase step 19 | henicosaprenyl diphosphate + isopentenyl diphosphate => diphosphate + docosaprenyl diphosphate | lp | 2.5.1.87 | Q5AJZ3 or A0A1D8PFD1 | 12702274
hydroxymethylglutaryl CoA synthase | acetoacetyl-CoA + acetyl-CoA + H2O => 3-hydroxy-3-methylglutaryl-CoA + CoA + H+ | cytosol | 2.3.3.10 | A0A1D8PTW6 | -
hydroxymethylglutaryl CoA reductase | 3-hydroxy-3-methylglutaryl-CoA + 2 H+ + 2 NADPH => (R)-mevalonate + CoA + 2 NADP(+) | cytosol | 1.1.1.34 | A0A1D8PD39 | -
mevalonate kinase (atp) | (R)-mevalonate + ATP => (R)-5-phosphomevalonic acid + ADP + H+ | cytosol | 2.7.1.36 | A0A1D8PEL1 | -
phosphomevalonate kinase | (R)-5-phosphomevalonic acid + ATP => (R)-5-diphosphomevalonic acid + ADP | cytosol | 2.7.4.2 | A0A1D8PLH0 | -
mevalonate pyrophoshate decarboxylase | (R)-5-diphosphomevalonic acid + ATP => ADP + CO2 + isopentenyl diphosphate + phosphate | cytosol | 4.1.1.33 | A0A1D8PC43 | -
dimethylallyltranstransferase | isopentenyl diphosphate + prenyl diphosphate(3-) => diphosphate + geranyl diphosphate | cytosol | 2.5.1.1, 2.5.1.10 | A0A1D8PH78 | -
geranyltranstransferase | geranyl diphosphate + isopentenyl diphosphate => farnesyl diphosphate + diphosphate | cytosol | 2.5.1.1, 2.5.1.10 | A0A1D8PH78 | -
farnesyltranstransferase | farnesyl diphosphate + isopentenyl diphosphate => geranylgeranyl diphosphate + diphosphate | cytosol | 2.5.1.-, 2.5.1.1, 2.5.1.10, 2.5.1.29 | A0A1D8PNS6 | 7665600
isopentenyl-diphosphate D-isomerase | isopentenyl diphosphate <=> prenyl diphosphate(3-) | cytosol | 5.3.3.2 | A0A1D8PLI2 | -
mevalonate kinase (ctp) | (R)-mevalonate + CTP => (R)-5-phosphomevalonic acid + CDP + H+ | cytosol | 2.7.1.36 | A0A1D8PEL1 | -
mevalonate kinase (gtp) | (R)-mevalonate + GTP => (R)-5-phosphomevalonic acid + GDP + H+ | cytosol | 2.7.1.36 | A0A1D8PEL1 | -
mevalonate kinase (UTP) | (R)-mevalonate + UTP => (R)-5-phosphomevalonic acid + H+ + UDP | cytosol | 2.7.1.36 | A0A1D8PEL1 | -
hydroxymethylglutaryl CoA synthase | acetoacetyl-CoA + acetyl-CoA + H2O => 3-hydroxy-3-methylglutaryl-CoA + CoA + H+ | mitochondrion | 2.3.3.10 | A0A1D8PTW6 | -
trans-pentaprenyltranstransferase | isopentenyl diphosphate + pentaprenyl diphosphate => diphosphate + hexaprenyl diphosphate | mitochondrion | 2.5.1.- | A0A1D8PRR4 | 2198286
S-Adenosyl-L-methionine:protein-C-terminal-S-farnesyl-L-cysteine O-methyltransferase | S-adenosyl-L-methionine + Protein C-terminal S-farnesyl-L-cysteine <=> S-adenosyl-L-homocysteine + Protein C-terminal S-farnesyl-L-cysteine methyl ester | cytosol | 2.1.1.100 | A0A1D8PPJ9 or A0A1D8PPI7 | -

Genes: A0A1D8PLY3, A0A1D8PEN1, Q5AJZ3, A0A1D8PFD1, A0A1D8PH78, A0A1D8PNS6, A0A1D8PD39, A0A1D8PTW6, A0A1D8PLI2, A0A1D8PEL1, A0A1D8PC43, A0A1D8PLH0, A0A1D8PRR4, A0A1D8PPJ9, A0A1D8PPI7

Subsystem: Terpenoid backbone biosynthesis